blankName (QuantitativeBiology/ai-hackathon-humangem): Cholesterol metabolism
Organism: Homo sapiens
60 reactions and 31 genes.

1. acetyl-CoA:acetoacetyl-CoA C-acetyltransferase (thioester-hydrolysing, carboxymethyl-forming) (MAR01437), EC 2.3.3.10
   acetoacetyl-CoA + acetyl-CoA + H2O → CoA + H+ + HMG-CoA  (cytosol)
   Genes: HMGCS1
   Evidence: PMID 7913309, 11087424, 11108725, 1358203, 7893153

2. ATP:(R)-5-diphosphomevalonate carboxy-lyase (adding ATP (MAR01451), EC 4.1.1.33
   (R)-5-diphosphomevalonate + ATP → ADP + CO2 + isopentenyl-pPP + Pi  (cytosol)
   Genes: MVD
   Evidence: PMID 8626466, 11108725, 12121718, 12520181, 12736493, 12913254, 14972328, 15467276, 17180682, 8626466, 9375384

3. Dimethylallyl-diphosphate:isopentenyl-diphosphate dimethylallyltranstransferase (MAR01457), EC 2.5.1.1, 2.5.1.10, 2.5.1.29
   dimethylallyl-PP + isopentenyl-pPP → geranyl-PP + PPi  (cytosol)
   Genes: GGPS1 or FDPS
   Evidence: PMID 10026212, 9741684, 16684881, 11108725, 12121718, 17180682, 7295734, 8119922, 8188698

4. Geranyl-diphosphate:isopentenyl-diphosphate geranyltrans-transferase (MAR01460), EC 2.5.1.1, 2.5.1.10, 2.5.1.29
   geranyl-PP + isopentenyl-pPP → farnesyl-PP + PPi  (cytosol)
   Genes: GGPS1 or FDPS
   Evidence: PMID 10026212, 9741684, 16684881, 11108725, 12121718, 17180682, 7295734, 8119922, 8188698

5. Farnesyltranstransferase (MAR11408), EC 2.5.1.29
   farnesyl-PP + isopentenyl-pPP → PPi + 2-Trans,6-Trans,10-Trans-Geranylgeranyl Diphosphate  (cytosol)
   Genes: GGPS1
   Evidence: PMID 17477828, 17477829

6. MAR01531, EC 1.14.13.15
   H+ + NADH + O2 + provitamin D3 → 27alpha-hydroxy-7-dehydrocholesterol + H2O + NAD+  (cytosol)
   Genes: CYP27A1
   Evidence: PMID 11254748, 12581873

7. MAR01570, EC 1.3.1.72
   H+ + NADPH + zymosterol → cholestenol + NADP+  (cytosol)
   Genes: DHCR24
   Evidence: PMID 12162789, 9291139, 9638657

8. (S)-3-hydroxy-3-methylglutaryl-CoA acetoacetate-lyase (acetyl-CoA-forming) (MAR01577), EC 4.1.3.4
   HMG-CoA → acetoacetate + acetyl-CoA  (mitochondria)
   Genes: HMGCL or HMGCLL1
   Evidence: PMID 8440722, 164460, 8440722

9. Acetoacetate:CoA ligase (AMP-forming) (MAR01576), EC 6.2.1.16
   acetoacetate + ATP + CoA → acetoacetyl-CoA + AMP + PPi  (mitochondria)
   Genes: AACS
   Evidence: PMID 4073493

10. acetyl-CoA:acetyl-CoA C-acetyltransferase (MAR03105), EC 2.3.1.9
   acetoacetyl-CoA + CoA ⇌ 2 acetyl-CoA  (peroxisome)
   Genes: ACAT2
   Evidence: PMID 10064897, 10806397, 1121274, 11330060, 15733928, 1679347, 16927236, 17236799, 1735445, 1979337, 3194209, 6131897, 6378901, 7911016, 8241273

11. (R)-Mevalonate:NADP+ oxidoreductase (CoA acylating) (MAR04630), EC 1.1.1.34
   2 H+ + HMG-CoA + 2 NADPH → (R)-mevalonate + CoA + 2 NADP+  (peroxisome)
   Genes: HMGCR
   Evidence: PMID 10698924, 11108725, 12454262, 3745272, 3883347

12. Mevalonate Kinase (ATP) (MAR01520), EC 2.7.1.36
   (R)-mevalonate + ATP → ADP + H+ + (R)-5-phosphomevalonate  (peroxisome)
   Genes: MVK
   Evidence: PMID 11111079

13. Phosphomevalonate Kinase (MAR01628), EC 2.7.4.2
   ATP + (R)-5-phosphomevalonate → ADP + (R)-5-diphosphomevalonate  (peroxisome)
   Genes: PMVK
   Evidence: PMID 11111079

14. Diphosphomevalonate Decarboxylase (MAR00441), EC 4.1.1.33
   ATP + (R)-5-diphosphomevalonate → ADP + CO2 + isopentenyl-pPP + Pi  (peroxisome)
   Genes: MVD
   Evidence: PMID 8188698

15. Dimethylallyltranstransferase (MAR00285), EC 2.5.1.1
   isopentenyl-pPP + dimethylallyl-PP → PPi + geranyl-PP  (peroxisome)
   Genes: FDPS
   Evidence: PMID 8188698

16. Geranyltranstransferase (MAR01397), EC 2.5.1.10
   isopentenyl-pPP + geranyl-PP → PPi + farnesyl-PP  (peroxisome)
   Genes: FDPS
   Evidence: PMID 8188698

17. Isopentenyl-Diphosphate D-Isomerase (MAR01468), EC 5.3.3.2
   isopentenyl-pPP ⇌ dimethylallyl-PP  (peroxisome)
   Genes: IDI1 or IDI2
   Evidence: PMID 11111079

18. Hydroxymethylglutaryl Coenzyme A Reductase (Ir) (MAR01446), EC 1.1.1.88
   2 H+ + 2 NADPH + HMG-CoA → CoA + 2 NADP+ + (R)-mevalonate  (endoplasmic reticulum)
   Genes: HMGCR
   Evidence: PMID 2991281

19. Hydroxymethylglutaryl Coenzyme A Lyase (MAR01449), EC 4.1.3.4
   HMG-CoA → acetyl-CoA + acetoacetate  (peroxisome)
   Genes: HMGCL
   Evidence: PMID 11111079

20. Cytochrome P450 Lanosterol 14-Alpha-Demethylase (NADP) (MAR01497), EC 1.14.14.1
   2 H+ + lanosterol + 3 NADPH + 3 O2 → 4,4-dimethyl-5alpha-cholesta-8,14,24-trien-3beta-ol + formate + 4 H2O + 3 NADP+  (cytosol)
   Genes: CYP4F8
   Evidence: PMID 10405341

21. Lathosterol Oxidase (MAR01510), EC 1.3.3.2
   H+ + NADPH + O2 + lathosterol → 2 H2O + NADP+ + provitamin D3  (endoplasmic reticulum)
   Genes: SC5D or CYP7A1
   Evidence: PMID 10344195

22. 7-Dehydrocholesterol Reductase (MAR00228), EC 1.3.1.21
   H+ + NADPH + provitamin D3 → cholesterol + NADP+  (endoplasmic reticulum)
   Genes: DHCR7
   Evidence: PMID 15670717

23. Cholesterol Monooxygenase (MAR01578)
   cholesterol + H+ + NADPH + O2 ⇌ H2O + NADP+ + 20-hydroxycholesterol  (mitochondria)
   Evidence: PMID 1525048

24. Squalene Synthase (MAR01715), EC 2.5.1.21
   H+ + NADPH + 2 farnesyl-PP → NADP+ + 2 PPi + squalene  (endoplasmic reticulum)
   Genes: FDFT1
   Evidence: PMID 1318747

25. Squalene Epoxidase, Endoplasmic Reticular (NADP) (MAR01714), EC 1.14.99.7
   H+ + NADPH + O2 + squalene → H2O + NADP+ + squalene 2,3-oxide  (endoplasmic reticulum)
   Genes: SQLE
   Evidence: PMID 1964954

26. Lanosterol Synthase (MAR01498), EC 5.4.99.7
   squalene 2,3-oxide → lanosterol  (endoplasmic reticulum)
   Genes: LSS
   Evidence: PMID 17925399, 17925400, 18830876, 18830877

27. Lanosterol, NADPH:Oxygen Oxidoreductase (14-Methyl Cleaving) (MAR02200), EC 1.14.13.70
   2 H+ + 3 NADPH + 3 O2 + lanosterol → formate + 4 H2O + 3 NADP+ + 4,4-dimethyl-5alpha-cholesta-8,14,24-trien-3beta-ol  (endoplasmic reticulum)
   Genes: CYP51A1
   Evidence: PMID 11969204, 7946524

28. C-14 Sterol Reductase (MAR00101), EC 1.3.1.70
   H+ + NADPH + 4,4-dimethyl-5alpha-cholesta-8,14,24-trien-3beta-ol → NADP+ + 14-demethyllanosterol  (endoplasmic reticulum)
   Genes: TM7SF2
   Evidence: PMID 11969204, 16784888, 7946524

29. C-4 Sterol Methyl Oxidase (4, 4-Dimethylzymosterol) (MAR00116), EC 4.2.1.17
   3 H+ + 3 NADPH + 3 O2 + 14-demethyllanosterol → 4 H2O + 3 NADP+ + 4alpha-carboxy-4beta-methyl-5alpha-cholesta-8,24-dien-3beta-ol  (endoplasmic reticulum)
   Genes: MSMO1

30. C-3 Sterol Dehydrogenase (4-Methylzymosterol) (MAR00113)
   NADP+ + 4alpha-carboxy-4beta-methyl-5alpha-cholesta-8,24-dien-3beta-ol → CO2 + H+ + NADPH + 3-keto-4-methylzymosterol  (endoplasmic reticulum)
   Genes: NSDHL
   Evidence: PMID 10710235, 14506130

31. C-4 Methyl Sterol Oxidase (MAR00117)
   NADP+ + O2 + 3-keto-4-methylzymosterol → CO2 + H+ + NADPH + Zymosterol Intermediate 2  (endoplasmic reticulum)
   Genes: NSDHL

32. C-3 Sterol Keto Reductase (Zymosterol) (MAR00115), EC 4.2.1.17
   H+ + NADPH + Zymosterol Intermediate 2 → NADP+ + zymosterol  (endoplasmic reticulum)
   Genes: HSD17B4
   Evidence: PMID 12829805

33. 3-Beta-Hydroxysteroid-Delta (8), Delta (7)-Isomerase (MAR00443), EC 5.3.3.5
   zymosterol → 5alpha-cholesta-7,24-dien-3beta-ol  (endoplasmic reticulum)
   Genes: EBP
   Evidence: PMID 10391219

34. Lathosterol Oxidase (MAR01508), EC 1.3.3.2
   H+ + NADPH + O2 + 5alpha-cholesta-7,24-dien-3beta-ol → 2 H2O + NADP+ + 7-dehydrodesmosterol  (endoplasmic reticulum)
   Genes: SC5D
   Evidence: PMID 10344195

35. 7-Dehydrocholesterol Reductase (MAR00227), EC 1.3.1.21
   H+ + NADPH + 7-dehydrodesmosterol → NADP+ + desmosterol  (endoplasmic reticulum)
   Genes: DHCR7
   Evidence: PMID 9465114

36. 24-Dehydrocholesterol Reductase [Precursor] (MAR00222), EC 2.3.1.42
   FADH2 + desmosterol → cholesterol + FAD  (endoplasmic reticulum)
   Genes: DHCR24
   Evidence: PMID 17984220, 19520779, 19520780

37. Desmosterol Reductase (MAR08218)
   H+ + NADPH + desmosterol → cholesterol + NADP+  (endoplasmic reticulum)
   Genes: DHCR24
   Evidence: PMID 17015489, 18216769, 6833883, 11229876

38. Lanosterol D24-Reductase (MAR02206), EC 1.3.1.72
   NADP+ + lathosterol ⇌ H+ + NADPH + 5alpha-cholesta-7,24-dien-3beta-ol  (endoplasmic reticulum)
   Genes: DHCR24
   Evidence: PMID 7946524

39. Delta24-Sterol Reductase (MAR02337), EC 1.3.1.72
   H+ + NADPH + zymosterol ⇌ NADP+ + cholestenol  (endoplasmic reticulum)
   Genes: DHCR24
   Evidence: PMID 12162789, 9291139, 9638657

40. 5Alpha-Cholest-7-En-3Beta-Ol Delta7-Delta8-Isomerase (MAR02339), EC 5.3.3.5
   lathosterol ⇌ cholestenol  (endoplasmic reticulum)
   Genes: EBP
   Evidence: PMID 10391219, 12133002, 4475632, 5810070

41. C-4 Methyl Sterol Oxidase (MAR00118)
   NAD+ + O2 + 3-keto-4-methylzymosterol → CO2 + H+ + NADH + Zymosterol Intermediate 2  (endoplasmic reticulum)
   Genes: MSMO1 or NSDHL

42. Hydroxysteroid (17-Beta) Dehydrogenase 7 (MAR02301), EC 1.1.1.270
   3 H+ + NADP+ + 3-keto-4-methylzymosterol ⇌ NADPH + 4alpha-methylzymosterol  (endoplasmic reticulum)
   Genes: HSD17B7
   Evidence: PMID 10544267, 12732193, 12829805

43. Biosynthesis of Steroids Enzyme Catalyzed (MAR02302)
   2 H2O + 4alpha-methylzymosterol → CO2 + 6 H+ + zymosterol  (endoplasmic reticulum)
   Evidence: PMID 11108725

44. C-3 Sterol Dehydrogenase (4-Methylzymosterol) (MAR00114)
   NAD+ + 4alpha-carboxy-4beta-methyl-5alpha-cholesta-8,24-dien-3beta-ol → CO2 + H+ + NADH + 3-keto-4-methylzymosterol  (endoplasmic reticulum)
   Genes: NSDHL
   Evidence: PMID 12829805

45. Methylsterol Monooxygenase (MAR02300), EC 1.14.13.72
   H+ + NADPH + 2 O2 + 14-demethyllanosterol → 2 H2O + NADP+ + 4alpha-carboxy-4beta-methyl-5alpha-cholesta-8,24-dien-3beta-ol  (endoplasmic reticulum)
   Evidence: PMID 14653780, 6299366, 7430141

46. Farnesyl-Diphosphate:Farnesyl-Diphosphate Farnesyltransferase (MAR02026), EC 2.5.1.21
   2 farnesyl-PP → PPi + presqualene-PP  (endoplasmic reticulum)
   Genes: FDFT1
   Evidence: PMID 11108725, 1527001, 17180682, 7864626, 8509416

47. Presqualene Diphosphate:Farnesyl-Diphosphate Farnesyltransferase (MAR02147), EC 2.5.1.21
   H+ + NADPH + presqualene-PP → NADP+ + PPi + squalene  (endoplasmic reticulum)
   Genes: FDFT1
   Evidence: PMID 10449533, 1527001, 7864626, 8509416

48. 7-Dehydrocholesterol Reductase (MAR03061), EC 1.3.1.21
   H+ + NADPH + 7-dehydrodesmosterol ⇌ NADP+ + desmosterol  (nucleus)
   Genes: DHCR7
   Evidence: PMID 11111101

49. MAR03419, EC 1.1.1.35
   H+ + NADPH + desmosterol ⇌ NADP+ + cholesterol  (nucleus)
   Evidence: PMID 11111101

50. Delta14-Sterol Reductase (MAR03434), EC 1.3.1.70
   H+ + NADPH + 4,4-Dimethylcholesta-8(9),14-Dien-3Beta-Ol ⇌ NADP+ + 4,4-dimethyl-5alpha-cholesta-8-en-3-beta-ol  (endoplasmic reticulum)
   Genes: TM7SF2
   Evidence: PMID 11111101

51. MAR03536
   3 24,25-dihydrolanosterol + CO2 ⇌ 2 H2O + 3 4,4-Dimethylcholesta-8(9),14-Dien-3Beta-Ol + 4 One Carbon Unit  (cytosol)
   Evidence: PMID 11111101

52. Delta14-Sterol Reductase (MAR03420), EC 1.3.1.70
   H+ + NADPH + 4,4-Dimethylcholesta-8(9),14-Dien-3Beta-Ol ⇌ 4,4-dimethyl-5alpha-cholesta-8-en-3-beta-ol + NADP+  (cytosol)
   Genes: TM7SF2
   Evidence: PMID 11111101

53. MAR03598
   CO2 + 3 lanosterol → 3 4,4-dimethyl-5alpha-cholesta-8,14,24-trien-3beta-ol + 2 H2O + 4 One Carbon Unit  (cytosol)
   Evidence: PMID 11111101

54. Hydrolysis of 1-Gamma-Linolenoyl-Cholesterol, Cholesterol-Ester (18:3, Delta 6, 9, 12) (MAR09942), EC 3.1.1.13
   H2O + 1-Gamma-Linolenoyl-Cholesterol, Cholesterol-Ester (18:3, Delta 6, 9, 12) → cholesterol + gamma-linolenate + H+  (lysosome)
   Genes: LIPA or CEL
   Evidence: PMID 377822

55. Hydrolysis of 1-Linoleoyl-Cholesterol, Cholesterol-Ester (18:2, Delta 9, 12) (MAR09943), EC 3.1.1.13
   H2O + 1-Linoleoyl-Cholesterol, Cholesterol-Ester (18:2, Delta 9, 12) → cholesterol + H+ + linoleate  (lysosome)
   Genes: LIPA or CEL
   Evidence: PMID 377822

56. Hydrolysis of 1-Vaccenoyl-Cholesterol, Cholesterol-Ester (18:1, Delta 11) (MAR09944), EC 3.1.1.13
   H2O + 1-Vaccenoyl-Cholesterol, Cholesterol-Ester (18:1, Delta 11) → cholesterol + cis-vaccenic acid + H+  (lysosome)
   Genes: LIPA or CEL
   Evidence: PMID 377822

57. Hydrolysis of 1-Timnodnoyl-Cholesterol, Cholesterol-Ester (20:5, Delta 5, 8, 11, 14, 17) (MAR09945), EC 3.1.1.13
   H2O + 1-Timnodnoyl-Cholesterol, Cholesterol-Ester (20:5, Delta 5,8,11,14,17) → cholesterol + EPA + H+  (lysosome)
   Genes: LIPA or CEL
   Evidence: PMID 377822

58. Hydrolysis of Cholesteryl Arachidonate, Cholesterol-Ester (20:4, Delta 5, 8, 11, 14) (MAR09946), EC 3.1.1.13
   H2O + Cholesteryl Arachidonate, Cholesterol-Ester (20:4, Delta 5,8,11,14) → arachidonate + cholesterol + H+  (lysosome)
   Genes: LIPA or CEL
   Evidence: PMID 377822

59. Hydrolysis of Cholesteryl Docosahexanoate, Cholesterol-Ester (22:6, Delta 4, 7, 10, 13, 16, 19) (MAR09947), EC 3.1.1.13
   H2O + Cholesteryl Docosahexanoate, Cholesterol-Ester (22:6, Delta 4,7,10,13,16,19) → cholesterol + DHA + H+  (lysosome)
   Genes: LIPA or CEL
   Evidence: PMID 377822

60. Formation of Mevalonate-Lactone (MAR11506)
   (R)-mevalonate + H+ → H2O + Mevalonate-Lactone  (cytosol)
   Evidence: PMID 11522061

Genes: HMGCS1, MVD, GGPS1, FDPS, CYP27A1, DHCR24, AACS, HMGCL, HMGCLL1, ACAT2, HMGCR, TM7SF2, NSDHL, HSD17B4, MSMO1, DHCR7, EBP, IDI1, IDI2, CYP4F8, LSS, SC5D, CYP7A1, MVK, PMVK, SQLE, FDFT1, CYP51A1, HSD17B7, LIPA, CEL